1311.983 (emmamglass/PATHGENN): Exchange and demand reactions
Organism: Streptococcus agalactiae
56 reactions.

Boundary reactions, extracellular, both ways: L-Alanine; L-Arginine; L-Asparagine; L-Aspartate; L-Cysteine; L-Glutamine; L-Glutamate; Glycine; L-Histidine; L-Isoleucine; L-Leucine; L-Lysine; L-Methionine; L-Phenylalanine; L-Proline; L-Serine; L-Threonine; L-Tryptophan; L-Tyrosine; L-Valine; D-Glucose; Co2+; Mn2+; Mg; Na+; Ca2+; Fe2+; K+; Cl-.
Boundary reactions, cytosol, both ways: L-Serine; Mn2+; K+; L-Asparagine; Na+; L-Arginine; Cl-; Sulfite; Co2+; Brachiose; L-Glutamine; L-Isoleucine; L-Leucine; Cys-Gly; L-Valine; L-Phenylalanine; Fe2+; Mg; NH3; Ca2+; L-Proline; L-Tyrosine; Ala-Ala; L-Lysine; L-Histidine; L-Methionine S-oxide; L-Tryptophan.